BETA-ALANINE METABOLISM in an organism or community that the file does not name
Subsystem of reduced_model_S9 (LewisLabUCSD/iCHO3K), a genome-scale metabolic model of an organism or community that the file does not name. It holds 10 reactions and 25 genes.

reaction | equation | compartment | EC | gene rule | PMID
ABUTDm: Aminobutyraldehyde dehydrogenase (mitochondrial) | h2o + NAD+ + 4-aminobutanal -> 2 H+ + NADH + 4-aminobutanoate | mitochondrion | 1.2.1.-, 1.2.1.19, 1.2.1.3 | Aldh2 | -
ASP1DC: aspartate 1-decarboxylase | l-aspartate(1-) + H+ -> co2 + beta-alanine | cytosol | 4.1.1.11, 4.1.1.15 | Gad1 or Gad2 | -
CARNS1: carnosine synthase | atp c10h12n5o13p3 + beta-alanine + l-histidine -> H+ + phosphate + adp c10h12n5o10p2 + l-carnosine | cytosol | - | Carns1 | -
NBAHH_ir: Nalpha-(beta-alanyl)-L-histidine hydrolase IR | h2o + l-carnosine -> beta-alanine + l-histidine | cytosol | - | Cndp1 or Cndp2 | -
PRPNCOAHYDm: Propenoyl-CoA hydrolase (m) | h2o + acryloyl-coa(4-) -> 3-hydroxypropionyl-coa | mitochondrion | 4.2.1.116, 4.2.1.17 | Echs1 or (Hadha and Hadhb) or Auh or Ehhadh | -
r0596: 3-hydroxyisobutyryl-Coenzyme A hydrolase (mitochondrial) | h2o + 3-hydroxypropionyl-coa -> CoA + H+ + 3-hydroxypropanoate | mitochondrion | 3.1.2.4 | Hibch | -
SPMDOX: Spermidine:(acceptor) oxidoreductase | h2o + o2 + spermidine -> hydrogen peroxide + 4-aminobutanal + 1 3 diaminopropane c3h12n2 | cytosol | - | Smox | -
13DAMPPOX: 1,3-Diaminopropane:oxygen oxidoreductase (deaminating) | h2o + o2 + 1 3 diaminopropane c3h12n2 -> ammonium + hydrogen peroxide + beta-aminopropion aldehyde | cytosol | - | Aoc3 or LOC100771382 or Aoc2 or LOC100763954 | -
BAMPPALDOX: beta-Aminopropion aldehyde:NAD+ oxidoreductase | h2o + NAD+ + beta-aminopropion aldehyde -> 2 H+ + NADH + beta-alanine | cytosol | - | LOC100757658 or Aldh7a1 or Aldh9a1 or Aldh1b1 or Aldh1a2 or LOC100761706 | -
ABUTD: Aminobutyraldehyde dehydrogenase | h2o + NAD+ + 4-aminobutanal -> 2 H+ + NADH + 4-aminobutanoate | cytosol | 1.2.1.-, 1.2.1.19, 1.2.1.3 | Aldh9a1 or LOC100761706 or LOC100768367 or LOC100768654 | -

Genes: Aoc3, LOC100771382, Aoc2, LOC100763954, Aldh9a1, LOC100761706, LOC100768367, LOC100768654, Aldh2, Gad1, Gad2, LOC100757658, Aldh7a1, Aldh1b1, Aldh1a2, Carns1, Cndp1, Cndp2, Echs1, Hadha, Hadhb, Auh, Ehhadh, Smox, Hibch